A KEGG organism pathway
Organism: Streptococcus agalactiae GD201008-001 (serotype Ia) (Prokaryotes > Bacteria > Bacilli > Streptococcus)
Derived from the reference map by orthology, which does not show that the pathway is active here.

Reactions:
* beta-D-Glucuronoside => D-Glucuronate. H2O + beta-D-Glucuronoside <=> D-Glucuronate + Alcohol (R01478, EC 3.2.1.31). Catalysed by beta-glucuronidase: uidA (A964_0697).
* D-Glucose 1-phosphate => UDP-glucose. UTP + D-Glucose 1-phosphate <=> Diphosphate + UDP-glucose (R00289, EC 2.7.7.9). Catalysed by UTP--glucose-1-phosphate uridylyltransferase: galU (A964_0412).
* D-Glucuronate <=> D-Fructuronate (R01482, EC 5.3.1.12). Catalysed by glucuronate isomerase: uxaC (A964_0700).
* D-Mannonate <=> 2-Dehydro-3-deoxy-D-gluconate. D-Mannonate <=> 2-Dehydro-3-deoxy-D-gluconate + H2O (R05606, EC 4.2.1.8). Catalysed by mannonate dehydratase: uxuA (A964_0701).
* D-Galacturonate <=> D-Tagaturonate (R01983, EC 5.3.1.12). Catalysed by glucuronate isomerase: uxaC.
* 3-Dehydro-L-gulonate => 3-Dehydro-L-gulonate 6-phosphate. 3-Dehydro-L-gulonate + ATP <=> 3-Dehydro-L-gulonate 6-phosphate + ADP (R07127, EC 2.7.1.53). Catalysed by L-xylulokinase: lyxK (A964_1723).
* 3-Dehydro-L-gulonate 6-phosphate => L-Xylulose 5-phosphate. 3-Dehydro-L-gulonate 6-phosphate + H+ <=> L-Xylulose 5-phosphate + CO2 (R07125, EC 4.1.1.85). Catalysed by 3-dehydro-L-gulonate-6-phosphate decarboxylase: sgbH (A964_1732).
* L-Xylulose <=> L-Xylulose 5-phosphate. ATP + L-Xylulose <=> ADP + L-Xylulose 5-phosphate (R01901, EC 2.7.1.53). Catalysed by L-xylulokinase: lyxK.
* L-Xylulose 1-phosphate <=> Glycerone phosphate + Glycolaldehyde (R01785, EC 4.1.2.19). Catalysed by rhamnulose-1-phosphate aldolase: rhaD (A964_0454).
* D-Ribulose 5-phosphate <=> D-Xylulose 5-phosphate (R01529, EC 5.1.3.1). Catalysed by ribulose-phosphate 3-epimerase: rpe (A964_1696).
* L-Ribulose 5-phosphate <=> L-Xylulose 5-phosphate (R03244, EC 5.1.3.22). Catalysed by L-ribulose-5-phosphate 3-epimerase: sgbU (A964_1731).
* L-Ribulose 5-phosphate <=> D-Xylulose 5-phosphate (R05850, EC 5.1.3.4). Catalysed by L-ribulose-5-phosphate 4-epimerase: araD (A964_1730).

Name of this pathway: Pentose and glucuronate interconversions - Streptococcus agalactiae GD201008-001 (serotype Ia)
KEGG pathway sgc00040
Class: Metabolism > Carbohydrate metabolism
